# Carbon metabolism - Thermoanaerobacter mathranii
KEGG pathway tmt01200
Organism: Thermoanaerobacter mathranii (Prokaryotes > Bacteria > Clostridia > Thermoanaerobacter)
Genes are placed on KEGG's reference pathway by orthology. The organism may not use every step.
Class: Pathway map

Carbon metabolism is the most basic aspect of life. This map presents an overall view of central carbon metabolism, where the number of carbons is shown for each compound denoted by a circle, excluding a cofactor (CoA, CoM, THF, or THMPT) that is replaced by an asterisk. The map contains carbon utilization pathways of glycolysis (map00010), pentose phosphate pathway (map00030), and citrate cycle (map00020), and six known carbon fixation pathways (map00710 and map00720) as well as some pathways of methane metabolism (map00680). The six carbon fixation pathways are: (1) reductive pentose phosphate cycle (Calvin cycle) in plants and cyanobacteria that perform oxygenic photosynthesis, (2) reductive citrate cycle in photosynthetic green sulfur bacteria and some chemolithoautotrophs, (3) 3-hydroxypropionate bi-cycle in photosynthetic green nonsulfur bacteria, two variants of 4-hydroxybutyrate pathways in Crenarchaeota called (4) hydroxypropionate-hydroxybutyrate cycle and (5) dicarboxylate-hydroxybutyrate cycle, and (6) reductive acetyl-CoA pathway in methanogenic bacteria.

## Glycolysis (Embden-Meyerhof pathway), glucose => pyruvate (module M00001, complete in this genome)
1) alpha-D-Glucose => alpha-D-Glucose 6-phosphate. ATP + alpha-D-Glucose <=> ADP + alpha-D-Glucose 6-phosphate (R01786, EC 2.7.1.2). Catalysed by glucokinase: Tmath_0139, Tmath_1742.
2) alpha-D-Glucose 6-phosphate <=> D-Fructose 6-phosphate (R13199, EC 5.3.1.9). Catalysed by glucose-6-phosphate isomerase: Tmath_1594.
3) D-Fructose 6-phosphate => D-Fructose 1,6-bisphosphate. ATP + D-Fructose 6-phosphate <=> ADP + D-Fructose 1,6-bisphosphate (R00756, EC 2.7.1.11). Catalysed by 6-phosphofructokinase 1: Tmath_1620.
4) D-Fructose 1,6-bisphosphate <=> Glycerone phosphate + D-Glyceraldehyde 3-phosphate (R01068, EC 4.1.2.13). Catalysed by fructose-bisphosphate aldolase, class II: Tmath_0177.
5) Glycerone phosphate <=> D-Glyceraldehyde 3-phosphate. D-Glyceraldehyde 3-phosphate <=> Glycerone phosphate (R01015, EC 5.3.1.1). Catalysed by triosephosphate isomerase (TIM): Tmath_1560.
6) D-Glyceraldehyde 3-phosphate <=> 3-Phospho-D-glyceroyl phosphate. D-Glyceraldehyde 3-phosphate + Orthophosphate + NAD+ <=> 3-Phospho-D-glyceroyl phosphate + NADH + H+ (R01061, EC 1.2.1.12). Catalysed by glyceraldehyde 3-phosphate dehydrogenase (phosphorylating): Tmath_1562.
7) 3-Phospho-D-glyceroyl phosphate <=> 3-Phospho-D-glycerate. ATP + 3-Phospho-D-glycerate <=> ADP + 3-Phospho-D-glyceroyl phosphate (R01512, EC 2.7.2.3). Catalysed by phosphoglycerate kinase: Tmath_1561.
8) 3-Phospho-D-glycerate <=> 2-Phospho-D-glycerate. 2-Phospho-D-glycerate <=> 3-Phospho-D-glycerate (R01518, EC 5.4.2.11, 5.4.2.12). Catalysed by 2,3-bisphosphoglycerate-dependent phosphoglycerate mutase: Tmath_2073; 2,3-bisphosphoglycerate-independent phosphoglycerate mutase: Tmath_1559.
9) 2-Phospho-D-glycerate <=> Phosphoenolpyruvate. 2-Phospho-D-glycerate <=> Phosphoenolpyruvate + H2O (R00658, EC 4.2.1.11). Catalysed by enolase 1/2/3: Tmath_1558.
10) Phosphoenolpyruvate => Pyruvate. ATP + Pyruvate <=> ADP + Phosphoenolpyruvate (R00200, EC 2.7.1.40). Catalysed by pyruvate kinase: Tmath_1619.

## Pentose phosphate pathway, non-oxidative phase, fructose-6P => ribose-5P (module M00007, complete in this genome)
1) D-Fructose 6-phosphate + D-Glyceraldehyde 3-phosphate <=> D-Erythrose 4-phosphate + D-Xylulose 5-phosphate (R01067, EC 2.2.1.1). Catalysed by transketolase: Tmath_1822, Tmath_1823.
2) D-Erythrose 4-phosphate + D-Fructose 6-phosphate <=> Sedoheptulose 7-phosphate + D-Glyceraldehyde 3-phosphate. Sedoheptulose 7-phosphate + D-Glyceraldehyde 3-phosphate <=> D-Erythrose 4-phosphate + D-Fructose 6-phosphate (R08575, EC 2.2.1.2). Catalysed by transaldolase: Tmath_1682.
3) Sedoheptulose 7-phosphate + D-Glyceraldehyde 3-phosphate <=> D-Ribose 5-phosphate + D-Xylulose 5-phosphate (R01641, EC 2.2.1.1). Catalysed by transketolase: Tmath_1822, Tmath_1823.
4) D-Xylulose 5-phosphate <=> D-Ribulose 5-phosphate. D-Ribulose 5-phosphate <=> D-Xylulose 5-phosphate (R01529, EC 5.1.3.1). Catalysed by ribulose-phosphate 3-epimerase: Tmath_0666, Tmath_1354.
5) D-Ribulose 5-phosphate <=> D-Ribose 5-phosphate. D-Ribose 5-phosphate <=> D-Ribulose 5-phosphate (R01056, EC 5.3.1.6). Catalysed by ribose 5-phosphate isomerase B: Tmath_0186, Tmath_0667.

## Glycine cleavage system (module M00621, complete in this genome)
1) Glycine + Lipoylprotein <=> [Protein]-S8-aminomethyldihydrolipoyllysine + CO2 (R03425, EC 1.4.4.2). Catalysed by glycine cleavage system P protein (glycine dehydrogenase) subunit 1: Tmath_0333; glycine cleavage system P protein (glycine dehydrogenase) subunit 2: Tmath_0332.
2) [Protein]-S8-aminomethyldihydrolipoyllysine + Tetrahydrofolate <=> Dihydrolipoylprotein + 5,10-Methylenetetrahydrofolate + Ammonia (R04125, EC 2.1.2.10). Catalysed by glycine cleavage system T protein (aminomethyltransferase): Tmath_0335.
3) Dihydrolipoylprotein => Lipoylprotein. Dihydrolipoylprotein + NAD+ <=> Lipoylprotein + NADH + H+ (R03815, EC 1.8.1.4). Catalysed by dihydrolipoyl dehydrogenase: Tmath_0337, Tmath_1495.
4) From the substrate of step 2: Glycine + Tetrahydrofolate => Ammonia + 5,10-Methylenetetrahydrofolate. Glycine + Tetrahydrofolate + NAD+ <=> 5,10-Methylenetetrahydrofolate + Ammonia + CO2 + NADH + H+ (R01221, EC 1.4.1.27). Catalysed by glycine cleavage system P protein (glycine dehydrogenase) subunit 1: Tmath_0333; glycine cleavage system P protein (glycine dehydrogenase) subunit 2: Tmath_0332; dihydrolipoyl dehydrogenase: Tmath_0337, Tmath_1495; glycine cleavage system T protein (aminomethyltransferase): Tmath_0335; glycine cleavage system H protein: Tmath_0334.

## Pyruvate oxidation, pyruvate => acetyl-CoA (module M00307, complete in this genome)
1) Pyruvate + Thiamin diphosphate => 2-(alpha-Hydroxyethyl)thiamine diphosphate. Reaction R00014. No gene is listed for this step.
2) 2-(alpha-Hydroxyethyl)thiamine diphosphate + Enzyme N6-(lipoyl)lysine => [Dihydrolipoyllysine-residue acetyltransferase] S-acetyldihydrolipoyllysine + Thiamin diphosphate. Reaction R03270. No gene is listed for this step.
3) [Dihydrolipoyllysine-residue acetyltransferase] S-acetyldihydrolipoyllysine => Acetyl-CoA + Enzyme N6-(dihydrolipoyl)lysine. Reaction R02569. No gene is listed for this step.
* Alternative to steps 1-3: Pyruvate => Acetyl-CoA. Pyruvate + CoA + NAD+ <=> Acetyl-CoA + CO2 + NADH + H+ (R00209, EC 1.2.1.104). Catalysed by dihydrolipoyl dehydrogenase: Tmath_0337, Tmath_1495. Alternatively: 2 Reduced ferredoxin + Acetyl-CoA + CO2 + 2 H+ <=> 2 Oxidized ferredoxin + Pyruvate + CoA (R01196, EC 1.2.7.1, 1.2.7.11). Catalysed by 2-oxoglutarate/2-oxoacid ferredoxin oxidoreductase subunit alpha: Tmath_1875; 2-oxoglutarate/2-oxoacid ferredoxin oxidoreductase subunit beta: Tmath_1874; pyruvate-ferredoxin/flavodoxin oxidoreductase: Tmath_0499, Tmath_2023. Alternatively: Pyruvate + CoA + Oxidized flavodoxin <=> Acetyl-CoA + CO2 + Reduced flavodoxin (R10866, EC 1.2.8.1). Catalysed by pyruvate-ferredoxin/flavodoxin oxidoreductase: Tmath_0499, Tmath_2023.
4) Enzyme N6-(dihydrolipoyl)lysine => Enzyme N6-(lipoyl)lysine. Enzyme N6-(dihydrolipoyl)lysine + NAD+ <=> Enzyme N6-(lipoyl)lysine + NADH + H+ (R07618, EC 1.8.1.4). Catalysed by dihydrolipoyl dehydrogenase: Tmath_0337, Tmath_1495.

## Cysteine biosynthesis, serine => cysteine (module M00021, complete in this genome)
1) L-Serine => O-Acetyl-L-serine. L-Serine + Acetyl-CoA <=> O-Acetyl-L-serine + CoA (R00586, EC 2.3.1.30). Catalysed by serine O-acetyltransferase: Tmath_1941.
2) O-Acetyl-L-serine + Hydrogen sulfide => L-Cysteine. O-Acetyl-L-serine + Hydrogen sulfide <=> L-Cysteine + Acetate (R00897, EC 2.5.1.47). Catalysed by cysteine synthase: Tmath_1057, Tmath_2036.

## Phosphate acetyltransferase-acetate kinase pathway, acetyl-CoA => acetate (module M00579, complete in this genome)
1) Acetyl-CoA <=> Acetyl phosphate. Acetyl-CoA + Orthophosphate <=> CoA + Acetyl phosphate (R00230, EC 2.3.1.8). Catalysed by phosphate acetyltransferase: Tmath_1339.
2) Acetyl phosphate <=> Acetate. ATP + Acetate <=> ADP + Acetyl phosphate (R00315, EC 2.7.2.1). Catalysed by acetate kinase: Tmath_1338.

## Pentose phosphate pathway (Pentose phosphate cycle) (module M00004, partly present)
1) beta-D-Glucose 6-phosphate => D-Glucono-1,5-lactone 6-phosphate. beta-D-Glucose 6-phosphate + NADP+ <=> D-Glucono-1,5-lactone 6-phosphate + NADPH + H+ (R02736, EC 1.1.1.363, 1.1.1.49). Catalysed by glucose-6-phosphate 1-dehydrogenase: Tmath_1020. Alternatively: beta-D-Glucose 6-phosphate + NAD+ <=> D-Glucono-1,5-lactone 6-phosphate + NADH + H+ (R10907, EC 1.1.1.363). Catalysed by glucose-6-phosphate 1-dehydrogenase: Tmath_1020.
2) D-Glucono-1,5-lactone 6-phosphate => 6-Phospho-D-gluconate. Reaction R02035. No gene is listed for this step.
3) 6-Phospho-D-gluconate => D-Ribulose 5-phosphate. 6-Phospho-D-gluconate + NADP+ <=> D-Ribulose 5-phosphate + CO2 + NADPH + H+ (R01528, EC 1.1.1.44). Catalysed by 6-phosphogluconate dehydrogenase: Tmath_0229, Tmath_1019, Tmath_1723. Alternatively: 6-Phospho-D-gluconate + NAD+ <=> D-Ribulose 5-phosphate + CO2 + NADH + H+ (R10221, EC 1.1.1.343). Catalysed by 6-phosphogluconate dehydrogenase: Tmath_0229, Tmath_1019, Tmath_1723.
4) D-Ribulose 5-phosphate <=> D-Xylulose 5-phosphate. Reaction R01529 (Tmath_0666, Tmath_1354), as in step 4 of module M00007.
5) From the product of step 3: D-Ribulose 5-phosphate <=> D-Ribose 5-phosphate. Reaction R01056 (Tmath_0186, Tmath_0667), as in step 5 of module M00007.
6) D-Ribose 5-phosphate + D-Xylulose 5-phosphate <=> Sedoheptulose 7-phosphate + D-Glyceraldehyde 3-phosphate. Reaction R01641 (Tmath_1822, Tmath_1823), as in step 3 of module M00007.
7) Sedoheptulose 7-phosphate + D-Glyceraldehyde 3-phosphate <=> D-Erythrose 4-phosphate + D-Fructose 6-phosphate. Reaction R08575 (Tmath_1682), as in step 2 of module M00007.
8) D-Erythrose 4-phosphate + D-Xylulose 5-phosphate <=> D-Fructose 6-phosphate + D-Glyceraldehyde 3-phosphate. Reaction R01067 (Tmath_1822, Tmath_1823), as in step 1 of module M00007.
9) D-Fructose 6-phosphate <=> alpha-D-Glucose 6-phosphate. Reaction R13199 (Tmath_1594), as in step 2 of module M00001.
10) alpha-D-Glucose 6-phosphate <=> beta-D-Glucose 6-phosphate (R02739, EC 5.3.1.9). Catalysed by glucose-6-phosphate isomerase: Tmath_1594.

## Semi-phosphorylative Entner-Doudoroff pathway, gluconate => glycerate-3P (module M00308, partly present)
1) D-Gluconic acid => 2-Dehydro-3-deoxy-D-gluconate. Reaction R01538. No gene is listed for this step.
2) 2-Dehydro-3-deoxy-D-gluconate => 2-Dehydro-3-deoxy-6-phospho-D-gluconate. ATP + 2-Dehydro-3-deoxy-D-gluconate <=> ADP + 2-Dehydro-3-deoxy-6-phospho-D-gluconate (R01541, EC 2.7.1.45). Catalysed by 2-dehydro-3-deoxygluconokinase: Tmath_0240.
3) 2-Dehydro-3-deoxy-6-phospho-D-gluconate <=> D-Glyceraldehyde 3-phosphate + Pyruvate (R05605, EC 4.1.2.14). Catalysed by 2-dehydro-3-deoxyphosphogluconate aldolase / (4S)-4-hydroxy-2-oxoglutarate aldolase: Tmath_0219, Tmath_0227, Tmath_0238.
4) D-Glyceraldehyde 3-phosphate <=> 3-Phospho-D-glyceroyl phosphate. Reaction R01061 (Tmath_1562), as in step 6 of module M00001.
5) 3-Phospho-D-glyceroyl phosphate <=> 3-Phospho-D-glycerate. Reaction R01512 (Tmath_1561), as in step 7 of module M00001.

## Serine biosynthesis, glycerate-3P => serine (module M00020, partly present)
1) 3-Phospho-D-glycerate => 3-Phosphonooxypyruvate. 3-Phospho-D-glycerate + NAD+ <=> 3-Phosphonooxypyruvate + NADH + H+ (R01513, EC 1.1.1.95). Catalysed by D-3-phosphoglycerate dehydrogenase / 2-oxoglutarate reductase: Tmath_0214, Tmath_2173.
2) 3-Phosphonooxypyruvate => O-Phospho-L-serine. Reaction R04173. No gene is listed for this step.
3) O-Phospho-L-serine => L-Serine. O-Phospho-L-serine + H2O <=> L-Serine + Orthophosphate (R00582, EC 3.1.3.3). Catalysed by phosphoserine phosphatase: Tmath_1194.

## Citrate cycle, first carbon oxidation, oxaloacetate => 2-oxoglutarate (module M00010, partly present)
1) Oxaloacetate + Acetyl-CoA <=> Citrate. Reaction R00351. No gene is listed for this step.
2) Citrate => Isocitrate. Citrate <=> cis-Aconitate + H2O (R01325, EC 4.2.1.3). Catalysed by aconitate hydratase A / 2-methylisocitrate dehydratase: Tmath_0528. Then: Isocitrate <=> cis-Aconitate + H2O (R01900, EC 4.2.1.3). Catalysed by aconitate hydratase A / 2-methylisocitrate dehydratase: Tmath_0528. Alternatively: Citrate <=> Isocitrate (R01324, EC 4.2.1.3). Catalysed by aconitate hydratase A / 2-methylisocitrate dehydratase: Tmath_0528.
3) Isocitrate => 2-Oxoglutarate. Isocitrate + NADP+ <=> Oxalosuccinate + NADPH + H+ (R01899, EC 1.1.1.42). Catalysed by isocitrate dehydrogenase: Tmath_0443. Then: Oxalosuccinate <=> 2-Oxoglutarate + CO2 (R00268, EC 1.1.1.42). Catalysed by isocitrate dehydrogenase: Tmath_0443. Alternatively: Isocitrate + NADP+ <=> 2-Oxoglutarate + CO2 + NADPH + H+ (R00267, EC 1.1.1.42). Catalysed by isocitrate dehydrogenase: Tmath_0443.

## Further reactions
* Fumarate <=> (S)-Malate. (S)-Malate <=> Fumarate + H2O (R01082, EC 4.2.1.2). Catalysed by fumarate hydratase subunit alpha: Tmath_0123; fumarate hydratase subunit beta: Tmath_0124.
* D-Erythrose 4-phosphate + Glycerone phosphate => Sedoheptulose 1,7-bisphosphate. Sedoheptulose 1,7-bisphosphate <=> Glycerone phosphate + D-Erythrose 4-phosphate (R01829, EC 4.1.2.13). Catalysed by fructose-bisphosphate aldolase, class II: Tmath_0177.
* Pyruvate => Phosphoenolpyruvate. ATP + Pyruvate + Orthophosphate <=> AMP + Phosphoenolpyruvate + Diphosphate (R00206, EC 2.7.9.1). Catalysed by pyruvate, orthophosphate dikinase: Tmath_0972.
* Succinyl-CoA <=> 2-Oxoglutarate. 2 Reduced ferredoxin + Succinyl-CoA + CO2 + 2 H+ <=> 2 Oxidized ferredoxin + 2-Oxoglutarate + CoA (R01197, EC 1.2.7.11, 1.2.7.3). Catalysed by 2-oxoglutarate/2-oxoacid ferredoxin oxidoreductase subunit alpha: Tmath_1875; 2-oxoglutarate/2-oxoacid ferredoxin oxidoreductase subunit beta: Tmath_1874; 2-oxoglutarate ferredoxin oxidoreductase subunit delta: Tmath_1876; 2-oxoglutarate ferredoxin oxidoreductase subunit gamma: Tmath_1873.
* Glycine => L-Serine. 5,10-Methylenetetrahydrofolate + Glycine + H2O <=> Tetrahydrofolate + L-Serine (R00945, EC 2.1.2.1). Catalysed by glycine hydroxymethyltransferase: Tmath_1791.
* (S)-Malate <=> Pyruvate. (S)-Malate + NAD+ <=> Pyruvate + CO2 + NADH + H+ (R00214, EC 1.1.1.38). Catalysed by malate dehydrogenase (oxaloacetate-decarboxylating): Tmath_1962.
* CO2 <=> CO. CO + H2O + 2 Oxidized ferredoxin <=> CO2 + 2 Reduced ferredoxin + 2 H+ (R07157, EC 1.2.7.4). Catalysed by anaerobic carbon-monoxide dehydrogenase iron sulfur subunit: Tmath_1318.
* Formate + Tetrahydrofolate => 10-Formyltetrahydrofolate. Tetrahydrofolate + Formate + ATP <=> ADP + Orthophosphate + 10-Formyltetrahydrofolate (R00943, EC 6.3.4.3). Catalysed by formate--tetrahydrofolate ligase: Tmath_2012.
* 10-Formyltetrahydrofolate => 5,10-Methenyltetrahydrofolate. 5,10-Methenyltetrahydrofolate + H2O <=> 10-Formyltetrahydrofolate + H+ (R01655, EC 3.5.4.9). Catalysed by methylenetetrahydrofolate dehydrogenase (NADP+) / methenyltetrahydrofolate cyclohydrolase: Tmath_1142; methenyltetrahydrofolate cyclohydrolase: Tmath_0511.
* 5,10-Methenyltetrahydrofolate => 5,10-Methylenetetrahydrofolate. 5,10-Methylenetetrahydrofolate + NADP+ <=> 5,10-Methenyltetrahydrofolate + NADPH (R01220, EC 1.5.1.5). Catalysed by methylenetetrahydrofolate dehydrogenase (NADP+) / methenyltetrahydrofolate cyclohydrolase: Tmath_1142.
* 5,10-Methylenetetrahydrofolate => 5-Methyltetrahydrofolate. 5-Methyltetrahydrofolate + NAD+ <=> 5,10-Methylenetetrahydrofolate + NADH + H+ (R07168, EC 1.5.1.54). Catalysed by methylenetetrahydrofolate reductase (NADH): Tmath_1592.
* D-Ribose 5-phosphate <=> 5-Phospho-alpha-D-ribose 1-diphosphate. ATP + D-Ribose 5-phosphate <=> AMP + 5-Phospho-alpha-D-ribose 1-diphosphate (R01049, EC 2.7.6.1). Catalysed by ribose-phosphate pyrophosphokinase: Tmath_2145.
* (Z)-But-2-ene-1,2,3-tricarboxylate <=> (2S,3R)-3-Hydroxybutane-1,2,3-tricarboxylate. (2S,3R)-3-Hydroxybutane-1,2,3-tricarboxylate <=> (Z)-But-2-ene-1,2,3-tricarboxylate + H2O (R04425, EC 4.2.1.99). Catalysed by aconitate hydratase A / 2-methylisocitrate dehydratase: Tmath_0528.
* 2-Oxoglutarate => Succinyl-CoA. 2-Oxoglutarate + CoA + NAD+ <=> Succinyl-CoA + CO2 + NADH + H+ (R08549, EC 1.2.1.105). Catalysed by dihydrolipoyl dehydrogenase: Tmath_0337, Tmath_1495.
* alpha-D-Glucose 6-phosphate <=> beta-D-Fructose 6-phosphate (R02740, EC 5.3.1.9). Catalysed by glucose-6-phosphate isomerase: Tmath_1594.
* L-Serine => Ammonia + Pyruvate. L-Serine <=> Pyruvate + Ammonia (R00220, EC 4.3.1.17). Catalysed by L-serine dehydratase: Tmath_1023, Tmath_1024.
* Ammonia => Carbamoyl phosphate. ATP + Ammonia + HCO3- <=> ADP + Carbamoyl phosphate + H2O (R00150, EC 2.7.2.2). Catalysed by carbamate kinase: Tmath_0596.
* D-Gluconic acid => 6-Phospho-D-gluconate. ATP + D-Gluconic acid <=> ADP + 6-Phospho-D-gluconate (R01737, EC 2.7.1.12). Catalysed by gluconokinase: Tmath_1724.

## Modules complete in this genome
* Cysteine biosynthesis, serine => cysteine (M00021)
* Glycolysis, core module involving three-carbon compounds (M00002)
* PRPP biosynthesis, ribose-5P => PRPP (M00005)
* Glycolysis (Embden-Meyerhof pathway), glucose => pyruvate (M00001)
* Pentose phosphate pathway, non-oxidative phase, fructose-6P => ribose-5P (M00007)
* Glycine cleavage system (M00621)
* Phosphate acetyltransferase-acetate kinase pathway, acetyl-CoA => acetate (M00579)
* Pyruvate oxidation, pyruvate => acetyl-CoA (M00307)
